One subsystem of Path2Models BMID000000142620, a genome-scale metabolic model of Listeria monocytogenes J0161: 4 reactions and 4 genes.
The model assigns no subsystems; reactions are grouped by the KEGG pathway of their KEGG reaction, so a group may be only a fragment of its pathway. Arrows are two-way because the pipeline did not curate directions.

1. dTDP-6-deoxy-L-talose:NADP+ 4-oxidoreductase, EC 1.1.1.133, 1.1.1.134
   H(+) + dTDP-4-dehydro-6-deoxy-L-mannose(2-) + NADPH <-> NADP(+) + dTDP-6-deoxy-beta-L-mannose  (intracellular)
   Genes: LMOG_00634

2. dTDP-4-dehydro-6-deoxy-D-glucose 3,5-epimerase, EC 5.1.3.13
   dTDP-4-dehydro-6-deoxy-L-mannose(2-) <-> dTDP-4-dehydro-6-deoxy-alpha-D-glucose  (intracellular)
   Genes: LMOG_03307

3. dTDPglucose 4,6-hydro-lyase, EC 4.2.1.46
   H2O + dTDP-4-dehydro-6-deoxy-alpha-D-glucose <-> dTDP-alpha-D-glucose  (intracellular)
   Genes: LMOG_00635

4. dTTP:alpha-D-glucose-1-phosphate thymidylyltransferase, EC 2.7.7.24, 2.7.7.33
   H(+) + diphosphate(3-) + dTDP-alpha-D-glucose <-> H(+) + dTTP(3-) + alpha-D-glucose 1-phosphate(2-)  (intracellular)
   Genes: LMOG_03306

Genes: LMOG_00634, LMOG_03307, LMOG_00635, LMOG_03306

Subsystem: Polyketide sugar unit biosynthesis